MegaModel for ASV10593 from 2 GCFs (ModelSEED/ProjectNotebooks): Tyrosine, Tryptophan, and Phenylalanine Metabolism
Organism: an organism or community that the file does not name
16 reactions and 26 genes.
The model file names no subsystems; reactions are grouped by the subsystem or pathway that their identifiers have in BiGG, VMH, KEGG or MetaCyc, so a group may be only a fragment of its pathway.

reaction | equation | compartment | EC | gene rule | PMID
3-deoxy-D-arabino-heptulosonate 7-phosphate synthetase | D-Erythrose 4-phosphate + H2O + Phosphoenolpyruvate -> 2-Dehydro-3-deoxy-D-arabino-heptonate 7-phosphate + phosphate | cytosol | 4.1.2.15 | Y15_RS0102965 and Y15_RS0107830 and unknown gene | -
3-dehydroquinate synthase | 2-Dehydro-3-deoxy-D-arabino-heptonate 7-phosphate -> 3-Dehydroquinate + phosphate | cytosol | 4.2.3.4 | Y15_RS0102970 or WP_029315700.1 | -
3-dehydroquinate dehydratase, irreversible | 3-Dehydroquinate -> 3-Dehydroshikimate + H2O | cytosol | 4.2.1.10 | Y15_RS0101300 | -
shikimate dehydrogenase | 3-Dehydroshikimate + H+ + NADPH <-> Shikimate + NADP+ | cytosol | 1.1.1.25 | Y15_RS0102975 | -
indole-3-glycerol-phosphate synthase | 1-(2-Carboxyphenylamino)-1-deoxy-D-ribulose 5-phosphate + H+ -> C-(3-Indolyl)-glycerol 3-phosphate + CO2 + H2O | cytosol | 4.1.1.48 | 1175629.3.1576_9.peg | -
tryptophan synthase (indoleglycerol phosphate) | C-(3-Indolyl)-glycerol 3-phosphate + L-serine -> L-tryptophan + Glyceraldehyde 3-phosphate + H2O | cytosol | 4.2.1.20 | 1175629.3.1573_10.peg or 1175629.3.1574_11.peg | -
Phenylalanine Transaminase | 2-Oxoglutarate + L-phenylalanine <-> keto-phenylpyruvate + L-glutamate | cytosol | 2.6.1.1, 2.6.1.42, 2.6.1.5, 2.6.1.57, 2.6.1.58, 2.6.1.9 | 1175629.3.1278_21.peg or 1175629.3.1489_21.peg or 1175629.3.1546_21.peg or 1175629.3.325_20.peg or 1175629.3.39_21.peg or 1175629.3.970_21.peg | -
Tyrosine Transaminase | 2-Oxoglutarate + L-tyrosine <-> 3-(4-hydroxyphenyl)pyruvate + L-glutamate | cytosol | 2.6.1.1, 2.6.1.5, 2.6.1.57, 2.6.1.9 | 1175629.3.1278_21.peg or 1175629.3.1489_21.peg or 1175629.3.1546_21.peg or 1175629.3.325_20.peg or 1175629.3.39_21.peg or 1175629.3.970_21.peg | -
prephenate dehydrogenase | NAD+ + Prephenate -> 3-(4-hydroxyphenyl)pyruvate + CO2 + NADH | cytosol | 1.3.1.12 | 1175629.3.287_24.peg | -
PrephenateNADP+ oxidoreductase(decarboxylating) | NADP+ + Prephenate -> 3-(4-hydroxyphenyl)pyruvate + CO2 + NADPH | cytosol | 1.3.1.13 | Y15_RS0101465 or WP_016896607.1 | -
prephenate dehydratase | H+ + Prephenate -> CO2 + H2O + keto-phenylpyruvate | cytosol | 4.2.1.51 | 1175629.3.1734_13.peg | -
3-phosphoshikimate 1-carboxyvinyltransferase | Shikimate 5-phosphate + Phosphoenolpyruvate <-> 5-O-(1-Carboxyvinyl)-3-phosphoshikimate + phosphate | cytosol | 2.5.1.19 | 1175629.3.1305.peg | -
chorismate synthase | 5-O-(1-Carboxyvinyl)-3-phosphoshikimate -> chorismate + phosphate | cytosol | 4.2.3.5 | 1175629.3.1306_9.peg | -
anthranilate synthase | chorismate + L-glutamine -> anthranilate + L-glutamate + H+ + Pyruvate | cytosol | 4.1.3.27 | 1175629.3.1578_2.peg or 1175629.3.1579_1.peg | -
anthranilate phosphoribosyltransferase | anthranilate + 5-Phospho-alpha-D-ribose 1-diphosphate -> N-(5-Phospho-D-ribosyl)anthranilate + Diphosphate | cytosol | 2.4.2.18 | 1175629.3.1577_5.peg | -
tryptophan synthase (indole) | Indole + L-serine -> H2O + L-tryptophan | cytosol | 4.2.1.122, 4.2.1.20 | Y15_RS0108315 and Y15_RS0108320 | -

Genes: 1175629.3.1577_5.peg, 1175629.3.1578_2.peg, 1175629.3.1579_1.peg, 1175629.3.1306_9.peg, Y15_RS0102965, Y15_RS0107830, Y15_RS0102970, WP_029315700.1, Y15_RS0101300, 1175629.3.1576_9.peg, 1175629.3.1278_21.peg, 1175629.3.1489_21.peg, 1175629.3.1546_21.peg, 1175629.3.325_20.peg, 1175629.3.39_21.peg, 1175629.3.970_21.peg, 1175629.3.287_24.peg, Y15_RS0101465, WP_016896607.1, 1175629.3.1734_13.peg, 1175629.3.1305.peg, Y15_RS0102975, 1175629.3.1573_10.peg, 1175629.3.1574_11.peg, Y15_RS0108315, Y15_RS0108320